Lactobacillus sp. UMNPBX13 (Tjmoutinho/Lactobacillus): Riboflavin metabolism
Organism: Lactobacillus sp. UMNPBX13
3 reactions and 2 genes.
The model file names no subsystems; reactions are grouped by the subsystem or pathway that their identifiers have in BiGG, VMH, KEGG or MetaCyc, so a group may be only a fragment of its pathway.

1. D-ribulose 5-phosphate formate-lyase (L-3,4-dihydroxybutan-2-one 4-phosphate-forming) (rxn05040_c), EC 4.1.99.12
   D-Ribulose5-phosphate -> Formate + H+ + 3-4-dihydroxy-2-butanone4-phosphate  (cytosol)
   Genes: 2042034_._3_._peg_._1222

2. ATP:riboflavin 5'-phosphotransferase (rxn00392_c), EC 2.7.1.26
   ATP + Riboflavin <-> ADP + FMN + H+  (cytosol)
   Genes: 2042034_._3_._peg_._1268 and 2042034_._3_._peg_._1268

3. ATP:FMN adenylyltransferase (rxn00122_c), EC 2.7.7.2
   ATP + FMN -> PPi + FAD  (cytosol)
   Genes: 2042034_._3_._peg_._1268 and 2042034_._3_._peg_._1268

Genes: 2042034_._3_._peg_._1222, 2042034_._3_._peg_._1268